488.146 (emmamglass/PATHGENN): Glycerolipid metabolism
Organism: Neisseria mucosa
4 reactions and 7 genes.
The model file names no subsystems; reactions are grouped by the subsystem or pathway that their identifiers have in BiGG, VMH, KEGG or MetaCyc, so a group may be only a fragment of its pathway.
Identifiers like nsf:FAH66_01885 are KEGG genes, often of other species, which seem to stand in for this genome's matching genes.

reaction | equation | compartment | EC | gene rule | PMID
D-Glyceraldehyde:Nad+ Oxidoreductase | D-Glyceraldehyde + H2O + NAD -> Glycerate + NADH + 2 H+ | cytosol | 1.2.1.3 | nsf:FAH66_01885 | -
Monoacylglycerol Acylhydrolase | Glyceride + H2O <-> Glycerol + Carboxylic acid + H+ | cytosol | 3.1.1.23, 3.1.1.79 | spir:CWM47_29270 or lis:LIL_12806 | -
Phosphatidylglycerol:Membrane-Derived-Oligosaccharide-D-Glucose Glycerophosphotransferase | Diglucosyl-diacylglycerol + Phosphatidylglycerol <-> Glycerophosphoglycoglycerolipid + 1,2-Diacyl-sn-glycerol | cytosol | 2.7.8.20 | rxy:Rxyl_0854 | -
ATP:1,2-diacylglycerol 3-phosphotransferase | 1,2-Diacyl-sn-glycerol + ATP <-> ADP + H+ + 1,2-diacyl-sn-glycerol 3-phosphate | cytosol | 2.7.1.107 | nsf:FAH66_02020 or pbw:D172_018895 or apr:Apre_0330 | -

Genes: nsf:FAH66_01885, spir:CWM47_29270, lis:LIL_12806, nsf:FAH66_02020, pbw:D172_018895, apr:Apre_0330, rxy:Rxyl_0854